# Metabolic pathways - Mariniflexile litorale (part 2 of 6)
KEGG pathway mlil01100
Organism: Mariniflexile litorale (Prokaryotes > Bacteria > Bacteroidota > Mariniflexile)
The steps and any description are KEGG's general ones. This genome's genes are matched to them by orthology.
Only part of this genome's gene assignments is listed here.

## Lycopene biosynthesis, geranylgeranyl-PP => lycopene (module M00097, complete in this genome)
6) 9,9'-dicis-zeta-Carotene <=> 7,9,9'-tricis-Neurosporene. Reaction R09656.
7) 7,9,9'-tricis-Neurosporene <=> 7,9,7',9'-tetracis-Lycopene. Reaction R09658.
8) 7,9,7',9'-tetracis-Lycopene <=> Lycopene. Reaction R07512.
9) From the product of step 2: 15-cis-Phytoene <=> all-trans-Phytofluene. 15-cis-Phytoene + Acceptor <=> all-trans-Phytofluene + Reduced acceptor (R09692, EC 1.3.99.28, 1.3.99.29, 1.3.99.31). Catalysed by phytoene desaturase: QLS71_001720.
10) all-trans-Phytofluene <=> all-trans-zeta-Carotene. all-trans-Phytofluene + Acceptor <=> all-trans-zeta-Carotene + Reduced acceptor (R04787, EC 1.3.99.28, 1.3.99.29, 1.3.99.31). Catalysed by phytoene desaturase: QLS71_001720.
11) all-trans-zeta-Carotene <=> all-trans-Neurosporene. all-trans-zeta-Carotene + Reduced acceptor + Oxygen <=> all-trans-Neurosporene + 2 H2O + Acceptor (R04798, EC 1.3.99.26, 1.3.99.28, 1.3.99.31). Catalysed by phytoene desaturase: QLS71_001720.
12) all-trans-Neurosporene <=> Lycopene. all-trans-Neurosporene + Reduced acceptor + Oxygen <=> Lycopene + Acceptor + 2 H2O (R04800, EC 1.3.99.26, 1.3.99.31). Catalysed by phytoene desaturase: QLS71_001720.

## Guanine ribonucleotide biosynthesis, IMP => GDP,GTP (module M00050, complete in this genome)
1) IMP <=> Xanthosine 5'-phosphate. IMP + NAD+ + H2O <=> Xanthosine 5'-phosphate + NADH + H+ (R01130, EC 1.1.1.205). Catalysed by IMP dehydrogenase: guaB (QLS71_019020).
2) Xanthosine 5'-phosphate <=> GMP. ATP + Xanthosine 5'-phosphate + Ammonia <=> AMP + Diphosphate + GMP (R01230, EC 6.3.5.2). Catalysed by GMP synthase (glutamine-hydrolysing): guaA (QLS71_017430). Alternatively: ATP + Xanthosine 5'-phosphate + L-Glutamine + H2O <=> AMP + Diphosphate + GMP + L-Glutamate (R01231, EC 6.3.5.2). Catalysed by GMP synthase (glutamine-hydrolysing): guaA.
3) GMP <=> GDP. ATP + GMP <=> ADP + GDP (R00332, EC 2.7.4.8). Catalysed by guanylate kinase: gmk (QLS71_007860).
4) GDP <=> GTP. ATP + GDP <=> ADP + GTP (R00330, EC 2.7.4.6). Catalysed by nucleoside-diphosphate kinase: QLS71_003275.

## Pyrimidine ribonucleotide biosynthesis, UMP => UDP/UTP,CDP/CTP (module M00052, complete in this genome)
1) UMP <=> UDP. ATP + UMP <=> ADP + UDP (R00158, EC 2.7.4.22). Catalysed by uridylate kinase: pyrH (QLS71_008665).
2) UDP <=> UTP. ATP + UDP <=> ADP + UTP (R00156, EC 2.7.4.6). Catalysed by nucleoside-diphosphate kinase: QLS71_003275.
3) UTP <=> CTP. ATP + UTP + Ammonia <=> ADP + Orthophosphate + CTP (R00571, EC 6.3.4.2). Catalysed by CTP synthase: QLS71_017410. Alternatively: ATP + UTP + L-Glutamine + H2O <=> ADP + Orthophosphate + CTP + L-Glutamate (R00573, EC 6.3.4.2). Catalysed by CTP synthase: QLS71_017410.
4) CTP <=> CDP. ATP + CDP <=> ADP + CTP (R00570, EC 2.7.4.6). Catalysed by nucleoside-diphosphate kinase: QLS71_003275.

## Citrate cycle, second carbon oxidation, 2-oxoglutarate => oxaloacetate (module M00011, complete in this genome)
1) 2-Oxoglutarate + Enzyme N6-(lipoyl)lysine => [Dihydrolipoyllysine-residue succinyltransferase] S-succinyldihydrolipoyllysine. 2-Oxoglutarate + Thiamin diphosphate <=> 3-Carboxy-1-hydroxypropyl-ThPP + CO2 (R00621, EC 1.2.4.2). Catalysed by 2-oxoglutarate dehydrogenase E1 component: QLS71_008540. Then: 3-Carboxy-1-hydroxypropyl-ThPP + Enzyme N6-(lipoyl)lysine <=> [Dihydrolipoyllysine-residue succinyltransferase] S-succinyldihydrolipoyllysine + Thiamin diphosphate (R03316, EC 1.2.4.2). Catalysed by 2-oxoglutarate dehydrogenase E1 component: QLS71_008540. Alternatively: 2-Oxoglutarate + Enzyme N6-(lipoyl)lysine <=> [Dihydrolipoyllysine-residue succinyltransferase] S-succinyldihydrolipoyllysine + CO2 (R01700, EC 1.2.4.2). Catalysed by 2-oxoglutarate dehydrogenase E1 component: QLS71_008540.
2) [Dihydrolipoyllysine-residue succinyltransferase] S-succinyldihydrolipoyllysine => Succinyl-CoA + Enzyme N6-(dihydrolipoyl)lysine. Succinyl-CoA + Enzyme N6-(dihydrolipoyl)lysine <=> CoA + [Dihydrolipoyllysine-residue succinyltransferase] S-succinyldihydrolipoyllysine (R02570, EC 2.3.1.61). Catalysed by 2-oxoglutarate dehydrogenase E2 component (dihydrolipoamide succinyltransferase): odhB (QLS71_008545), QLS71_012850.
3) Enzyme N6-(dihydrolipoyl)lysine <=> Enzyme N6-(lipoyl)lysine. Enzyme N6-(dihydrolipoyl)lysine + NAD+ <=> Enzyme N6-(lipoyl)lysine + NADH + H+ (R07618, EC 1.8.1.4). Catalysed by dihydrolipoyl dehydrogenase: lpdA (QLS71_017240), lpdA (QLS71_017730).
4) Succinyl-CoA <=> Succinate. ATP + Succinate + CoA <=> ADP + Orthophosphate + Succinyl-CoA (R00405, EC 6.2.1.5). Catalysed by succinyl-CoA synthetase alpha subunit: sucD (QLS71_016630); succinyl-CoA synthetase beta subunit: sucC (QLS71_001885).
5) Succinate <=> Fumarate. Quinone + Succinate <=> Hydroquinone + Fumarate (R02164, EC 1.3.5.1). Catalysed by succinate dehydrogenase flavoprotein subunit: QLS71_005650; succinate dehydrogenase iron-sulfur subunit: QLS71_005645.
6) Fumarate <=> (S)-Malate. (S)-Malate <=> Fumarate + H2O (R01082, EC 4.2.1.2). Catalysed by fumarate hydratase, class II: fumC (QLS71_017955).
7) (S)-Malate <=> Oxaloacetate. (S)-Malate + NAD+ <=> Oxaloacetate + NADH + H+ (R00342, EC 1.1.1.37). Catalysed by malate dehydrogenase: mdh (QLS71_003345).

## Pentose phosphate pathway, non-oxidative phase, fructose-6P => ribose-5P (module M00007, complete in this genome)
1) D-Fructose 6-phosphate + D-Glyceraldehyde 3-phosphate <=> D-Erythrose 4-phosphate + D-Xylulose 5-phosphate (R01067, EC 2.2.1.1). Catalysed by transketolase: QLS71_009590, QLS71_018950, QLS71_018955.
2) D-Erythrose 4-phosphate + D-Fructose 6-phosphate <=> Sedoheptulose 7-phosphate + D-Glyceraldehyde 3-phosphate. Sedoheptulose 7-phosphate + D-Glyceraldehyde 3-phosphate <=> D-Erythrose 4-phosphate + D-Fructose 6-phosphate (R08575, EC 2.2.1.2). Catalysed by transaldolase: fsa (QLS71_009595).
3) Sedoheptulose 7-phosphate + D-Glyceraldehyde 3-phosphate <=> D-Ribose 5-phosphate + D-Xylulose 5-phosphate (R01641, EC 2.2.1.1). Catalysed by transketolase: QLS71_009590, QLS71_018950, QLS71_018955.
4) D-Xylulose 5-phosphate <=> D-Ribulose 5-phosphate. D-Ribulose 5-phosphate <=> D-Xylulose 5-phosphate (R01529, EC 5.1.3.1). Catalysed by ribulose-phosphate 3-epimerase: rpe (QLS71_003550).
5) D-Ribulose 5-phosphate <=> D-Ribose 5-phosphate. D-Ribose 5-phosphate <=> D-Ribulose 5-phosphate (R01056, EC 5.3.1.6). Catalysed by ribose 5-phosphate isomerase B: QLS71_007045.

## Coenzyme A biosynthesis, pantothenate => CoA (module M00120, complete in this genome)
1) Pantothenate <=> D-4'-Phosphopantothenate. ATP + Pantothenate <=> ADP + D-4'-Phosphopantothenate (R03018, EC 2.7.1.33). Catalysed by type III pantothenate kinase: QLS71_010385.
2) D-4'-Phosphopantothenate <=> (R)-4'-Phosphopantothenoyl-L-cysteine. CTP + D-4'-Phosphopantothenate + L-Cysteine <=> CMP + Diphosphate + (R)-4'-Phosphopantothenoyl-L-cysteine (R04231, EC 6.3.2.5). Catalysed by phosphopantothenoylcysteine decarboxylase / phosphopantothenate---cysteine ligase: coaBC (QLS71_019115).
3) (R)-4'-Phosphopantothenoyl-L-cysteine <=> Pantetheine 4'-phosphate. (R)-4'-Phosphopantothenoyl-L-cysteine <=> Pantetheine 4'-phosphate + CO2 (R03269, EC 4.1.1.36). Catalysed by phosphopantothenoylcysteine decarboxylase / phosphopantothenate---cysteine ligase: coaBC.
4) Pantetheine 4'-phosphate <=> Dephospho-CoA. ATP + Pantetheine 4'-phosphate <=> Diphosphate + Dephospho-CoA (R03035, EC 2.7.7.3). Catalysed by pantetheine-phosphate adenylyltransferase: coaD (QLS71_010940).
5) Dephospho-CoA <=> CoA. ATP + Dephospho-CoA <=> ADP + CoA (R00130, EC 2.7.1.24). Catalysed by dephospho-CoA kinase: coaE (QLS71_019085).

## Assimilatory sulfate reduction, sulfate => H2S (module M00176, complete in this genome)
1) Sulfate <=> Adenylyl sulfate. ATP + Sulfate <=> Diphosphate + Adenylyl sulfate (R00529, EC 2.7.7.4). Catalysed by sulfate adenylyltransferase subunit 1: QLS71_002685, QLS71_004540; sulfate adenylyltransferase subunit 2: cysD (QLS71_002690), cysD (QLS71_004545).
2) Adenylyl sulfate <=> 3'-Phosphoadenylyl sulfate. ATP + Adenylyl sulfate <=> ADP + 3'-Phosphoadenylyl sulfate (R00509, EC 2.7.1.25). Catalysed by adenylylsulfate kinase: cysC (QLS71_002695), cysC (QLS71_012965).
3) 3'-Phosphoadenylyl sulfate <=> Sulfite. Thioredoxin + 3'-Phosphoadenylyl sulfate <=> Thioredoxin disulfide + Sulfite + Adenosine 3',5'-bisphosphate (R02021, EC 1.8.4.8). Catalysed by phosphoadenosine phosphosulfate reductase: QLS71_004550.
4) Sulfite <=> Hydrogen sulfide. Hydrogen sulfide + 3 NADP+ + 3 H2O <=> Sulfite + 3 NADPH + 3 H+ (R00858, EC 1.8.1.2). Catalysed by sulfite reductase (NADPH) flavoprotein alpha-component: QLS71_010580. Alternatively: Hydrogen sulfide + 6 Oxidized ferredoxin + 3 H2O <=> Sulfite + 6 Reduced ferredoxin + 6 H+ (R00859, EC 1.8.7.1). Catalysed by sulfite reductase (ferredoxin): QLS71_004535.

## Galacturonate degradation, bacteria, galacturonate => pyruvate + glyceraldehyde-3P (module M00631, complete in this genome)
1) D-Galacturonate <=> D-Tagaturonate (R01983, EC 5.3.1.12). Catalysed by glucuronate isomerase: uxaC (QLS71_001510), uxaC (QLS71_008900).
2) D-Tagaturonate <=> D-Altronate. D-Altronate + NAD+ <=> D-Tagaturonate + NADH + H+ (R02555, EC 1.1.1.58). Catalysed by tagaturonate reductase: QLS71_008920.
3) D-Altronate <=> 2-Dehydro-3-deoxy-D-gluconate. D-Altronate <=> 2-Dehydro-3-deoxy-D-gluconate + H2O (R01540, EC 4.2.1.7). Catalysed by altronate hydrolase: QLS71_008925, QLS71_012000; altronate dehydratase large subunit: QLS71_001520.
4) 2-Dehydro-3-deoxy-D-gluconate <=> 2-Dehydro-3-deoxy-6-phospho-D-gluconate. ATP + 2-Dehydro-3-deoxy-D-gluconate <=> ADP + 2-Dehydro-3-deoxy-6-phospho-D-gluconate (R01541, EC 2.7.1.45). Catalysed by 2-dehydro-3-deoxygluconokinase: QLS71_002790, QLS71_015490.
5) 2-Dehydro-3-deoxy-6-phospho-D-gluconate <=> Pyruvate + D-Glyceraldehyde 3-phosphate. 2-Dehydro-3-deoxy-6-phospho-D-gluconate <=> D-Glyceraldehyde 3-phosphate + Pyruvate (R05605, EC 4.1.2.14). Catalysed by 2-dehydro-3-deoxyphosphogluconate aldolase / (4S)-4-hydroxy-2-oxoglutarate aldolase: QLS71_002785.

## Methionine degradation (module M00035, complete in this genome)
1) L-Methionine <=> S-Adenosyl-L-methionine. Orthophosphate + Diphosphate + S-Adenosyl-L-methionine <=> ATP + L-Methionine + H2O (R00177, EC 2.5.1.6). Catalysed by S-adenosylmethionine synthetase: metK (QLS71_004705).
2) S-Adenosyl-L-methionine <=> S-Adenosyl-L-homocysteine. S-Adenosyl-L-methionine + DNA cytosine <=> S-Adenosyl-L-homocysteine + 5-Methylcytosine in DNA (R04858, EC 2.1.1.37). Catalysed by DNA (cytosine-5)-methyltransferase 1: QLS71_016465.
3) S-Adenosyl-L-homocysteine <=> L-Homocysteine. S-Adenosyl-L-homocysteine + H2O <=> Adenosine + L-Homocysteine (R00192, EC 3.13.2.1). Catalysed by adenosylhomocysteinase: ahcY (QLS71_005525).
4) L-Serine + L-Homocysteine <=> L-Cystathionine. L-Serine + L-Homocysteine <=> L-Cystathionine + H2O (R01290, EC 4.2.1.22). Catalysed by cystathionine beta-synthase: QLS71_017905.

## Adenine ribonucleotide biosynthesis, IMP => ADP,ATP (module M00049, complete in this genome)
1) IMP <=> N6-(1,2-Dicarboxyethyl)-AMP. GTP + IMP + L-Aspartate <=> GDP + Orthophosphate + N6-(1,2-Dicarboxyethyl)-AMP (R01135, EC 6.3.4.4). Catalysed by adenylosuccinate synthase: QLS71_013570.
2) N6-(1,2-Dicarboxyethyl)-AMP <=> AMP. N6-(1,2-Dicarboxyethyl)-AMP <=> Fumarate + AMP (R01083, EC 4.3.2.2). Catalysed by adenylosuccinate lyase: purB.
3) AMP <=> ADP. ATP + AMP <=> 2 ADP (R00127, EC 2.7.4.3). Catalysed by adenylate kinase: QLS71_010125.
4) ADP <=> ATP. ATP + NDP <=> ADP + Nucleoside triphosphate (R00331, EC 2.7.4.6). Catalysed by nucleoside-diphosphate kinase: QLS71_003275.

## CMP-KDO biosynthesis, ribulose-5P => CMP-KDO (module M00063, complete in this genome)
1) D-Ribulose 5-phosphate <=> D-Arabinose 5-phosphate. D-Arabinose 5-phosphate <=> D-Ribulose 5-phosphate (R01530, EC 5.3.1.13). Catalysed by arabinose-5-phosphate isomerase: QLS71_013190.
2) D-Arabinose 5-phosphate <=> 3-Deoxy-D-manno-octulosonate 8-phosphate. 3-Deoxy-D-manno-octulosonate 8-phosphate + Orthophosphate <=> Phosphoenolpyruvate + D-Arabinose 5-phosphate + H2O (R03254, EC 2.5.1.55). Catalysed by 2-dehydro-3-deoxyphosphooctonate aldolase (KDO 8-P synthase): kdsA (QLS71_012455).
3) 3-Deoxy-D-manno-octulosonate 8-phosphate <=> 3-Deoxy-D-manno-octulosonate. 3-Deoxy-D-manno-octulosonate 8-phosphate + H2O <=> 3-Deoxy-D-manno-octulosonate + Orthophosphate (R03350, EC 3.1.3.45). Catalysed by 3-deoxy-D-manno-octulosonate 8-phosphate phosphatase (KDO 8-P phosphatase): QLS71_018580.
4) 3-Deoxy-D-manno-octulosonate <=> CMP-3-deoxy-D-manno-octulosonate. CTP + 3-Deoxy-D-manno-octulosonate <=> Diphosphate + CMP-3-deoxy-D-manno-octulosonate (R03351, EC 2.7.7.38). Catalysed by 3-deoxy-manno-octulosonate cytidylyltransferase (CMP-KDO synthetase): kdsB (QLS71_017845).

## Isoleucine biosynthesis, pyruvate => 2-oxobutanoate (module M00535, complete in this genome)
1) Pyruvate <=> (R)-2-Methylmalate. Acetyl-CoA + Pyruvate + H2O <=> (R)-2-Methylmalate + CoA (R07399, EC 2.3.3.21). Catalysed by (R)-citramalate synthase: QLS71_016500.
2) (R)-2-Methylmalate <=> 2-Methylmaleate. (R)-2-Methylmalate <=> 2-Methylmaleate + H2O (R03896, EC 4.2.1.35). Catalysed by 3-isopropylmalate/(R)-2-methylmalate dehydratase large subunit: leuC (QLS71_016510); 3-isopropylmalate/(R)-2-methylmalate dehydratase small subunit: leuD (QLS71_016505).
3) 2-Methylmaleate <=> D-erythro-3-Methylmalate. 2-Methylmaleate + H2O <=> D-erythro-3-Methylmalate (R03898, EC 4.2.1.35). Catalysed by 3-isopropylmalate/(R)-2-methylmalate dehydratase large subunit: leuC; 3-isopropylmalate/(R)-2-methylmalate dehydratase small subunit: leuD.
4) D-erythro-3-Methylmalate <=> 2-Oxobutanoate. 2-Oxobutanoate + CO2 + NADH + H+ <=> D-erythro-3-Methylmalate + NAD+ (R00994, EC 1.1.1.85). Catalysed by 3-isopropylmalate dehydrogenase: leuB (QLS71_004590), leuB (QLS71_016495).

## Glycine cleavage system (module M00621, complete in this genome)
1) Glycine + Lipoylprotein <=> [Protein]-S8-aminomethyldihydrolipoyllysine + CO2 (R03425, EC 1.4.4.2). Catalysed by glycine cleavage system P protein (glycine dehydrogenase): gcvP (QLS71_010080).
2) [Protein]-S8-aminomethyldihydrolipoyllysine + Tetrahydrofolate <=> Dihydrolipoylprotein + 5,10-Methylenetetrahydrofolate + Ammonia (R04125, EC 2.1.2.10). Catalysed by glycine cleavage system T protein (aminomethyltransferase): gcvT (QLS71_013725).
3) Dihydrolipoylprotein <=> Lipoylprotein. Dihydrolipoylprotein + NAD+ <=> Lipoylprotein + NADH + H+ (R03815, EC 1.8.1.4). Catalysed by dihydrolipoyl dehydrogenase: lpdA.
4) From the substrate of step 2: Glycine + Tetrahydrofolate <=> Ammonia + 5,10-Methylenetetrahydrofolate. Glycine + Tetrahydrofolate + NAD+ <=> 5,10-Methylenetetrahydrofolate + Ammonia + CO2 + NADH + H+ (R01221, EC 1.4.1.27). Catalysed by glycine cleavage system P protein (glycine dehydrogenase): gcvP; dihydrolipoyl dehydrogenase: lpdA; glycine cleavage system T protein (aminomethyltransferase): gcvT; glycine cleavage system H protein: gcvH (QLS71_008840).

## Galactose degradation, Leloir pathway, galactose => alpha-D-glucose-1P (module M00632, complete in this genome)
1) D-Galactose <=> alpha-D-Galactose (R10619, EC 5.1.3.3). Catalysed by aldose 1-epimerase: QLS71_007585, QLS71_014760.
2) alpha-D-Galactose <=> alpha-D-Galactose 1-phosphate. ATP + alpha-D-Galactose <=> ADP + alpha-D-Galactose 1-phosphate (R01092, EC 2.7.1.6). Catalysed by galactokinase: galK (QLS71_014235).
3) alpha-D-Galactose 1-phosphate + UDP-glucose <=> UDP-alpha-D-galactose + D-Glucose 1-phosphate. UDP-glucose + alpha-D-Galactose 1-phosphate <=> D-Glucose 1-phosphate + UDP-alpha-D-galactose (R00955, EC 2.7.7.12). Catalysed by UDPglucose--hexose-1-phosphate uridylyltransferase: QLS71_014230.
4) UDP-alpha-D-galactose <=> UDP-glucose. UDP-glucose <=> UDP-alpha-D-galactose (R00291, EC 5.1.3.2). Catalysed by UDP-glucose 4-epimerase: galE (QLS71_004820).

## Leucine biosynthesis, 2-oxoisovalerate => 2-oxoisocaproate (module M00432, complete in this genome)
1) 3-Methyl-2-oxobutanoic acid + Acetyl-CoA <=> alpha-Isopropylmalate. alpha-Isopropylmalate + CoA <=> Acetyl-CoA + 3-Methyl-2-oxobutanoic acid + H2O (R01213, EC 2.3.3.13). Catalysed by 2-isopropylmalate synthase: QLS71_004585.
2) alpha-Isopropylmalate => (2R,3S)-3-Isopropylmalate. alpha-Isopropylmalate <=> 2-Isopropylmaleate + H2O (R03968, EC 4.2.1.33). Catalysed by 3-isopropylmalate/(R)-2-methylmalate dehydratase large subunit: leuC; 3-isopropylmalate/(R)-2-methylmalate dehydratase small subunit: leuD. Then: (2R,3S)-3-Isopropylmalate <=> 2-Isopropylmaleate + H2O (R04001, EC 4.2.1.33). Catalysed by 3-isopropylmalate/(R)-2-methylmalate dehydratase large subunit: leuC; 3-isopropylmalate/(R)-2-methylmalate dehydratase small subunit: leuD.
3) (2R,3S)-3-Isopropylmalate <=> 4-Methyl-2-oxopentanoate. (2R,3S)-3-Isopropylmalate + NAD+ <=> (2S)-2-Isopropyl-3-oxosuccinate + NADH + H+ (R04426, EC 1.1.1.85). Catalysed by 3-isopropylmalate dehydrogenase: leuB. Then: 4-Methyl-2-oxopentanoate + CO2 <=> (2S)-2-Isopropyl-3-oxosuccinate (R01652). Non-enzymatic.

## Fatty acid biosynthesis, initiation (module M00082, complete in this genome)
1) Acetyl-CoA <=> Malonyl-CoA. ATP + Acetyl-CoA + HCO3- <=> ADP + Orthophosphate + Malonyl-CoA (R00742, EC 6.4.1.2). Catalysed by acetyl-CoA carboxylase, biotin carboxylase subunit: accC (QLS71_007250); acetyl-CoA carboxylase carboxyl transferase subunit alpha: QLS71_001170; acetyl-CoA carboxylase carboxyl transferase subunit beta: accD (QLS71_003520); acetyl-CoA carboxylase biotin carboxyl carrier protein: accB (QLS71_007245).
2) Malonyl-CoA <=> Malonyl-[acyl-carrier protein]. Malonyl-CoA + Acyl-carrier protein <=> CoA + Malonyl-[acyl-carrier protein] (R01626, EC 2.3.1.39). Catalysed by [acyl-carrier-protein] S-malonyltransferase: fabD (QLS71_004810).
3) From the substrate of step 1: Acetyl-CoA <=> Acetyl-[acyl-carrier protein]. Reaction R01624.
4) Acetyl-[acyl-carrier protein] + Malonyl-[acyl-carrier protein] <=> Acetoacetyl-[acp]. Reaction R04355 (fabF), as in step 1 of module M00083.
  Alternative to steps 3-4: Acetyl-CoA + Malonyl-[acyl-carrier protein] <=> Acetoacetyl-[acp]. Acetyl-CoA + Malonyl-[acyl-carrier protein] <=> Acetoacetyl-[acp] + CoA + CO2 (R10707, EC 2.3.1.180). Catalysed by 3-oxoacyl-[acyl-carrier-protein] synthase III: QLS71_007240, QLS71_010075, QLS71_012820.

## dTDP-L-Rha biosynthesis, Glc-1P => dTDP-L-Rha (module M00793, complete in this genome)
1) D-Glucose 1-phosphate <=> dTDP-glucose. dTTP + D-Glucose 1-phosphate <=> Diphosphate + dTDP-glucose (R02328, EC 2.7.7.24). Catalysed by glucose-1-phosphate thymidylyltransferase: QLS71_006640, rfbA (QLS71_006895), rfbA (QLS71_016770).
2) dTDP-glucose <=> dTDP-4-oxo-6-deoxy-D-glucose. dTDP-glucose <=> dTDP-4-oxo-6-deoxy-D-glucose + H2O (R06513, EC 4.2.1.46). Catalysed by dTDP-glucose 4,6-dehydratase: QLS71_006775, rfbB (QLS71_006900), rfbB (QLS71_016760).
3) dTDP-4-oxo-6-deoxy-D-glucose <=> dTDP-4-dehydro-beta-L-rhamnose (R06514, EC 5.1.3.13). Catalysed by dTDP-4-dehydrorhamnose 3,5-epimerase: rfbC (QLS71_006890).
4) dTDP-4-dehydro-beta-L-rhamnose <=> dTDP-L-rhamnose. dTDP-L-rhamnose + NADP+ <=> dTDP-4-dehydro-beta-L-rhamnose + NADPH + H+ (R02777, EC 1.1.1.133). Catalysed by dTDP-4-dehydrorhamnose reductase: rfbD (QLS71_006885).

## Lipoic acid biosynthesis, plants and bacteria, octanoyl-ACP => dihydrolipoyl-E2/H (module M00881, complete in this genome)
1) Octanoyl-[acp] <=> [Lipoyl-carrier protein E2]-N6-octanoyl-L-lysine. Octanoyl-[acp] + Lipoyl-carrier protein E2 <=> [Lipoyl-carrier protein E2]-N6-octanoyl-L-lysine + Acyl-carrier protein (R12427, EC 2.3.1.181). Catalysed by lipoyl(octanoyl) transferase: lipB (QLS71_010300).
2) [Lipoyl-carrier protein E2]-N6-octanoyl-L-lysine <=> Enzyme N6-(dihydrolipoyl)lysine. [Lipoyl-carrier protein E2]-N6-octanoyl-L-lysine + [Fe-S] cluster scaffold protein carrying a [4Fe-4S]2+ cluster + 2 S-Adenosyl-L-methionine + 2 Reduced [2Fe-2S] ferredoxin + 8 H+ <=> Enzyme N6-(dihydrolipoyl)lysine + [Fe-S] cluster scaffold protein + 2 Hydrogen sulfide + 4 Fe2+ + 2 L-Methionine + 2 5'-Deoxyadenosine + 2 Oxidized [2Fe-2S] ferredoxin (R12423, EC 2.8.1.8). Catalysed by lipoyl synthase: lipA (QLS71_003665).
3) From the substrate of step 1: Octanoyl-[acp] <=> [Glycine cleavage system H]-N6-octanoyl-L-lysine. Octanoyl-[acp] + Glycine cleavage system H <=> [Glycine cleavage system H]-N6-octanoyl-L-lysine + Acyl-carrier protein (R12428, EC 2.3.1.181). Catalysed by lipoyl(octanoyl) transferase: lipB.
4) [Glycine cleavage system H]-N6-octanoyl-L-lysine <=> Dihydrolipoylprotein. [Glycine cleavage system H]-N6-octanoyl-L-lysine + [Fe-S] cluster scaffold protein carrying a [4Fe-4S]2+ cluster + 2 S-Adenosyl-L-methionine + 2 Reduced [2Fe-2S] ferredoxin + 8 H+ <=> Dihydrolipoylprotein + [Fe-S] cluster scaffold protein + 2 Hydrogen sulfide + 4 Fe2+ + 2 L-Methionine + 2 5'-Deoxyadenosine + 2 Oxidized [2Fe-2S] ferredoxin (R12424, EC 2.8.1.8). Catalysed by lipoyl synthase: lipA.

## Proline metabolism (module M00972, complete in this genome)
1) L-Ornithine <=> L-Glutamate 5-semialdehyde. L-Ornithine + 2-Oxoglutarate <=> L-Glutamate 5-semialdehyde + L-Glutamate (R00667, EC 2.6.1.13). Catalysed by ornithine--oxo-acid transaminase: rocD (QLS71_013685).
2) L-Glutamate 5-semialdehyde <=> (S)-1-Pyrroline-5-carboxylate. L-Glutamate 5-semialdehyde <=> (S)-1-Pyrroline-5-carboxylate + H2O (R03314). Non-enzymatic.
3) (S)-1-Pyrroline-5-carboxylate <=> L-Proline. L-Proline + NAD+ <=> (S)-1-Pyrroline-5-carboxylate + NADH + H+ (R01248, EC 1.5.1.2). Catalysed by pyrroline-5-carboxylate reductase: proC (QLS71_004645), proC (QLS71_013270). Alternatively: L-Proline + NADP+ <=> (S)-1-Pyrroline-5-carboxylate + NADPH + H+ (R01251, EC 1.5.1.2). Catalysed by pyrroline-5-carboxylate reductase: proC.
4) L-Proline <=> (S)-1-Pyrroline-5-carboxylate. L-Proline + Quinone <=> (S)-1-Pyrroline-5-carboxylate + Hydroquinone (R01253, EC 1.5.5.2). Catalysed by proline dehydrogenase: QLS71_016710.

## UDP-GalNAcA biosynthesis, UDP-GlcNAc => UDP-GalNAcA (module M01036, complete in this genome)
1) UDP-N-acetyl-alpha-D-glucosamine <=> UDP-N-acetyl-2-amino-2-deoxy-D-glucuronate. UDP-N-acetyl-alpha-D-glucosamine + 2 NAD+ + H2O <=> UDP-N-acetyl-2-amino-2-deoxy-D-glucuronate + 2 NADH + 2 H+ (R00421, EC 1.1.1.136). Catalysed by UDP-N-acetyl-D-glucosamine/UDP-N-acetyl-D-galactosamine dehydrogenase: QLS71_016755.
2) UDP-N-acetyl-2-amino-2-deoxy-D-glucuronate <=> UDP-N-acetyl-D-galactosaminuronic acid (R08706, EC 5.1.3.45). Catalysed by UDP-N-acetylglucosamine/UDP-N-acetyl-alpha-D-glucosaminouronate 4-epimerase: QLS71_016745.
3) From the substrate of step 1: UDP-N-acetyl-alpha-D-glucosamine <=> UDP-N-acetyl-D-galactosamine (R00418, EC 5.1.3.7). Catalysed by UDP-N-acetylglucosamine/UDP-N-acetyl-alpha-D-glucosaminouronate 4-epimerase: QLS71_016745.
4) UDP-N-acetyl-D-galactosamine <=> UDP-N-acetyl-D-galactosaminuronic acid. UDP-N-acetyl-D-galactosamine + 2 NAD+ + H2O <=> UDP-N-acetyl-D-galactosaminuronic acid + 2 NADH + 2 H+ (R06894, EC 1.1.1.-). Catalysed by UDP-N-acetyl-D-glucosamine/UDP-N-acetyl-D-galactosamine dehydrogenase: QLS71_016755.

## Serine biosynthesis, glycerate-3P => serine (module M00020, complete in this genome)
1) 3-Phospho-D-glycerate <=> 3-Phosphonooxypyruvate. 3-Phospho-D-glycerate + NAD+ <=> 3-Phosphonooxypyruvate + NADH + H+ (R01513, EC 1.1.1.95). Catalysed by D-3-phosphoglycerate dehydrogenase / 2-oxoglutarate reductase: QLS71_008080, QLS71_013380.
2) 3-Phosphonooxypyruvate <=> O-Phospho-L-serine. O-Phospho-L-serine + 2-Oxoglutarate <=> 3-Phosphonooxypyruvate + L-Glutamate (R04173, EC 2.6.1.52). Catalysed by phosphoserine aminotransferase: serC (QLS71_013385).
3) O-Phospho-L-serine <=> L-Serine. O-Phospho-L-serine + H2O <=> L-Serine + Orthophosphate (R00582, EC 3.1.3.3). Catalysed by phosphoserine phosphatase: serB (QLS71_015540).

## C10-C20 isoprenoid biosynthesis, bacteria (module M00364, complete in this genome)
1) Dimethylallyl diphosphate + Isopentenyl diphosphate <=> Geranyl diphosphate. Dimethylallyl diphosphate + Isopentenyl diphosphate <=> Diphosphate + Geranyl diphosphate (R01658, EC 2.5.1.1). Catalysed by geranylgeranyl diphosphate synthase, type II: QLS71_008435.
2) Geranyl diphosphate + Isopentenyl diphosphate <=> trans,trans-Farnesyl diphosphate. Geranyl diphosphate + Isopentenyl diphosphate <=> Diphosphate + trans,trans-Farnesyl diphosphate (R02003, EC 2.5.1.10). Catalysed by geranylgeranyl diphosphate synthase, type II: QLS71_008435.
3) trans,trans-Farnesyl diphosphate + Isopentenyl diphosphate <=> Geranylgeranyl diphosphate. trans,trans-Farnesyl diphosphate + Isopentenyl diphosphate <=> Diphosphate + Geranylgeranyl diphosphate (R02061, EC 2.5.1.29). Catalysed by geranylgeranyl diphosphate synthase, type II: QLS71_008435.

## Proline biosynthesis, glutamate => proline (module M00015, complete in this genome)
1) L-Glutamate <=> L-Glutamyl 5-phosphate. ATP + L-Glutamate <=> ADP + L-Glutamyl 5-phosphate (R00239, EC 2.7.2.11). Catalysed by glutamate 5-kinase: proB (QLS71_004630), proB (QLS71_013275).
2) L-Glutamyl 5-phosphate <=> L-Glutamate 5-semialdehyde. L-Glutamate 5-semialdehyde + Orthophosphate + NADP+ <=> L-Glutamyl 5-phosphate + NADPH + H+ (R03313, EC 1.2.1.41). Catalysed by glutamate-5-semialdehyde dehydrogenase: QLS71_004635.
3) L-Glutamate 5-semialdehyde <=> (S)-1-Pyrroline-5-carboxylate. L-Glutamate 5-semialdehyde <=> (S)-1-Pyrroline-5-carboxylate + H2O (R03314). Non-enzymatic.
4) (S)-1-Pyrroline-5-carboxylate <=> L-Proline. Reaction R01251 (proC), as in step 3 of module M00972.

## Phosphatidylethanolamine (PE) biosynthesis, PA => PS => PE (module M00093, complete in this genome)
1) Phosphatidate <=> CDP-diacylglycerol. CTP + Phosphatidate <=> Diphosphate + CDP-diacylglycerol (R01799, EC 2.7.7.41). Catalysed by phosphatidate cytidylyltransferase: QLS71_010895.
2) CDP-diacylglycerol <=> Phosphatidylserine. CDP-diacylglycerol + L-Serine <=> CMP + Phosphatidylserine (R01800, EC 2.7.8.8). Catalysed by CDP-diacylglycerol---serine O-phosphatidyltransferase: QLS71_013165.
3) Phosphatidylserine <=> Phosphatidylethanolamine. Phosphatidylserine <=> Phosphatidylethanolamine + CO2 (R02055, EC 4.1.1.65). Catalysed by phosphatidylserine decarboxylase: QLS71_010890.

## Glycogen biosynthesis, glucose-1P => glycogen/starch (module M00854, complete in this genome)
1) D-Glucose 1-phosphate <=> UDP-glucose. Reaction R00289.
2) UDP-glucose <=> Amylose. Reaction R00292.
3) From the substrate of step 1: D-Glucose 1-phosphate <=> ADP-glucose. ATP + D-Glucose 1-phosphate <=> Diphosphate + ADP-glucose (R00948, EC 2.7.7.27). Catalysed by glucose-1-phosphate adenylyltransferase: QLS71_007170.
4) ADP-glucose <=> Amylose. ADP-glucose + Amylose <=> ADP + Amylose (R02421, EC 2.4.1.21). Catalysed by starch synthase: QLS71_005900, QLS71_007175.
5) Amylose <=> Starch (R02110, EC 2.4.1.18). Catalysed by 1,4-alpha-glucan branching enzyme: glgB (QLS71_007165).

## GDP-Man biosynthesis, Fru-6P => GDP-Man (module M01000, complete in this genome)
1) D-Fructose 6-phosphate <=> D-Mannose 6-phosphate. D-Mannose 6-phosphate <=> D-Fructose 6-phosphate (R00772, EC 5.3.1.8). Catalysed by mannose-6-phosphate isomerase: QLS71_012050.
2) D-Mannose 6-phosphate <=> D-Mannose 1-phosphate (R01818, EC 5.4.2.8). Catalysed by phosphomannomutase: glmM (QLS71_015715).
3) D-Mannose 1-phosphate <=> GDP-mannose. GTP + D-Mannose 1-phosphate <=> Diphosphate + GDP-mannose (R00885, EC 2.7.7.13). Catalysed by mannose-1-phosphate guanylyltransferase: QLS71_010015.

## Phosphate acetyltransferase-acetate kinase pathway, acetyl-CoA => acetate (module M00579, complete in this genome)
1) Acetyl-CoA <=> Acetyl phosphate. Acetyl-CoA + Orthophosphate <=> CoA + Acetyl phosphate (R00230, EC 2.3.1.8). Catalysed by phosphate acetyltransferase: pta (QLS71_004465).
2) Acetyl phosphate <=> Acetate. ATP + Acetate <=> ADP + Acetyl phosphate (R00315, EC 2.7.2.1). Catalysed by acetate kinase: QLS71_004470.

## UDP-GlcA/GalA biosynthesis, UDP-Glc => UDP-GlcA => UDP-GalA (module M00999, complete in this genome)
1) UDP-glucose <=> UDP-glucuronate. UDP-glucose + H2O + 2 NAD+ <=> UDP-glucuronate + 2 NADH + 2 H+ (R00286, EC 1.1.1.22). Catalysed by UDPglucose 6-dehydrogenase: QLS71_002705, QLS71_016750.
2) UDP-glucuronate <=> UDP-D-galacturonate (R01385, EC 5.1.3.6). Catalysed by UDP-glucuronate 4-epimerase: QLS71_016765.

## Tetrahydrofolate biosynthesis, GTP => THF (module M00126, partly present)
1) GTP <=> Formamidopyrimidine nucleoside triphosphate. GTP + H2O <=> Formamidopyrimidine nucleoside triphosphate (R00428, EC 3.5.4.16). Catalysed by GTP cyclohydrolase IA: folE (QLS71_011545), folE (QLS71_013345).
2) Formamidopyrimidine nucleoside triphosphate <=> 2,5-Diaminopyrimidine nucleoside triphosphate. Formamidopyrimidine nucleoside triphosphate + H2O <=> 2,5-Diaminopyrimidine nucleoside triphosphate + Formate (R05046, EC 3.5.4.16). Catalysed by GTP cyclohydrolase IA: folE.
3) 2,5-Diaminopyrimidine nucleoside triphosphate <=> 2,5-Diamino-6-(5'-triphosphoryl-3',4'-trihydroxy-2'-oxopentyl)-amino-4-oxopyrimidine (R05048, EC 3.5.4.16). Catalysed by GTP cyclohydrolase IA: folE.
4) 2,5-Diamino-6-(5'-triphosphoryl-3',4'-trihydroxy-2'-oxopentyl)-amino-4-oxopyrimidine <=> 7,8-Dihydroneopterin 3'-triphosphate. 7,8-Dihydroneopterin 3'-triphosphate + H2O <=> 2,5-Diamino-6-(5'-triphosphoryl-3',4'-trihydroxy-2'-oxopentyl)-amino-4-oxopyrimidine (R04639, EC 3.5.4.16). Catalysed by GTP cyclohydrolase IA: folE.
5) 7,8-Dihydroneopterin 3'-triphosphate <=> Dihydroneopterin phosphate. Reaction R04638.
6) Dihydroneopterin phosphate <=> 7,8-Dihydroneopterin. Reaction R04621.
  Alternative to steps 5-6: 7,8-Dihydroneopterin 3'-triphosphate <=> 7,8-Dihydroneopterin. 7,8-Dihydroneopterin 3'-triphosphate + 3 H2O <=> 7,8-Dihydroneopterin + 3 Orthophosphate (R04620, EC 3.1.3.1). Catalysed by alkaline phosphatase: QLS71_000660.
7) 7,8-Dihydroneopterin <=> 6-(Hydroxymethyl)-7,8-dihydropterin. 7,8-Dihydroneopterin <=> Glycolaldehyde + 6-(Hydroxymethyl)-7,8-dihydropterin (R03504, EC 4.1.2.25). Catalysed by 7,8-dihydroneopterin aldolase/epimerase/oxygenase: folB (QLS71_007020).
8) 6-(Hydroxymethyl)-7,8-dihydropterin <=> 6-Hydroxymethyl-7,8-dihydropterin diphosphate. Reaction R03503.
9) From the product of step 7: 6-(Hydroxymethyl)-7,8-dihydropterin <=> Dihydropteroate. 6-(Hydroxymethyl)-7,8-dihydropterin + 4-Aminobenzoate <=> Dihydropteroate + H2O (R03066, EC 2.5.1.15). Catalysed by dihydropteroate synthase: folP (QLS71_011620).
10) From the product of step 8: 6-Hydroxymethyl-7,8-dihydropterin diphosphate <=> Dihydropteroate. 6-Hydroxymethyl-7,8-dihydropterin diphosphate + 4-Aminobenzoate <=> Diphosphate + Dihydropteroate (R03067, EC 2.5.1.15). Catalysed by dihydropteroate synthase: folP.
11) Dihydropteroate <=> Dihydrofolate. ATP + Dihydropteroate + L-Glutamate <=> ADP + Orthophosphate + Dihydrofolate (R02237, EC 6.3.2.12, 6.3.2.17). Catalysed by dihydrofolate synthase / folylpolyglutamate synthase: QLS71_009925.
12) Dihydrofolate <=> Tetrahydrofolate. Tetrahydrofolate + NAD+ <=> Dihydrofolate + NADH + H+ (R00936, EC 1.5.1.3). Catalysed by dihydrofolate reductase: QLS71_004790. Alternatively: Tetrahydrofolate + NADP+ <=> Dihydrofolate + NADPH + H+ (R00939, EC 1.5.1.3). Catalysed by dihydrofolate reductase: QLS71_004790.

## Pentose phosphate pathway (Pentose phosphate cycle) (module M00004, partly present)
1) beta-D-Glucose 6-phosphate <=> D-Glucono-1,5-lactone 6-phosphate. Reaction R02736 or R10907.
2) D-Glucono-1,5-lactone 6-phosphate <=> 6-Phospho-D-gluconate. D-Glucono-1,5-lactone 6-phosphate + H2O <=> 6-Phospho-D-gluconate (R02035, EC 3.1.1.31). Catalysed by 6-phosphogluconolactonase: QLS71_005185.
3) 6-Phospho-D-gluconate <=> D-Ribulose 5-phosphate. 6-Phospho-D-gluconate + NADP+ <=> D-Ribulose 5-phosphate + CO2 + NADPH + H+ (R01528, EC 1.1.1.44). Catalysed by 6-phosphogluconate dehydrogenase: gndA (QLS71_014260). Alternatively: 6-Phospho-D-gluconate + NAD+ <=> D-Ribulose 5-phosphate + CO2 + NADH + H+ (R10221, EC 1.1.1.343). Catalysed by 6-phosphogluconate dehydrogenase: gndA.
4) D-Ribulose 5-phosphate <=> D-Xylulose 5-phosphate. Reaction R01529 (rpe), as in step 4 of module M00007.
5) From the product of step 3: D-Ribulose 5-phosphate <=> D-Ribose 5-phosphate. Reaction R01056 (QLS71_007045), as in step 5 of module M00007.
6) D-Ribose 5-phosphate + D-Xylulose 5-phosphate <=> Sedoheptulose 7-phosphate + D-Glyceraldehyde 3-phosphate. Reaction R01641 (QLS71_009590, QLS71_018950, QLS71_018955), as in step 3 of module M00007.
7) Sedoheptulose 7-phosphate + D-Glyceraldehyde 3-phosphate <=> D-Erythrose 4-phosphate + D-Fructose 6-phosphate. Reaction R08575 (fsa), as in step 2 of module M00007.
8) D-Erythrose 4-phosphate + D-Xylulose 5-phosphate <=> D-Fructose 6-phosphate + D-Glyceraldehyde 3-phosphate. Reaction R01067 (QLS71_009590, QLS71_018950, QLS71_018955), as in step 1 of module M00007.
9) D-Fructose 6-phosphate <=> alpha-D-Glucose 6-phosphate. alpha-D-Glucose 6-phosphate <=> D-Fructose 6-phosphate (R13199, EC 5.3.1.9). Catalysed by glucose-6-phosphate isomerase: pgi (QLS71_005800).
10) alpha-D-Glucose 6-phosphate <=> beta-D-Glucose 6-phosphate (R02739, EC 5.3.1.9). Catalysed by glucose-6-phosphate isomerase: pgi.

## KDO2-lipid A biosynthesis, Raetz pathway, LpxL-LpxM type (module M00060, partly present)
1) UDP-N-acetyl-alpha-D-glucosamine <=> UDP-3-O-(3-hydroxytetradecanoyl)-N-acetylglucosamine. (3R)-3-Hydroxytetradecanoyl-[acyl-carrier protein] + UDP-N-acetyl-alpha-D-glucosamine <=> Acyl-carrier protein + UDP-3-O-(3-hydroxytetradecanoyl)-N-acetylglucosamine (R04567, EC 2.3.1.129). Catalysed by UDP-N-acetylglucosamine acyltransferase: lpxA (QLS71_016645).
